One subsystem of AGORA2 Escherichia coli KTE82, a genome-scale metabolic model of Escherichia coli KTE82, version 2.01: 19 reactions and 39 genes.

reaction | equation | compartment | EC | gene rule | PMID
S Propane 1 2 diol dehydratase | (S)-propane-1,2-diol => Water + Propanal | cytosol | 4.2.1.28 | WGM_RS12965 or (WGM_RS12955 or WP_001090585.1) or (WP_000405037.1 or WGM_RS12960) | -
2-Hydroxybutyrate:NAD+ Oxidoreductase | 2-Hydroxybutyrate + Nicotinamide adenine dinucleotide <=> 2-Oxobutanoate + proton + Nicotinamide adenine dinucleotide - reduced | cytosol | 1.1.1.27 | WGM_RS04855 | -
2-Oxobutanoate formate lyase | 2-Oxobutanoate + Coenzyme A => Formate + Propanoyl-CoA | cytosol | 2.3.1.54 | (WGM_RS03175 or WGM_RS19775 or WGM_RS07410) or WGM_RS07410 | -
2-Methylcitrate Synthase | Water + Oxaloacetate + Propanoyl-CoA => 2-methylcitrate(3-) + Coenzyme A + proton | cytosol | 2.3.3.5 | (WP_001285890.1 or WGM_RS22710) or WGM_RS02890 | -
2-methylcitrate dehydratase | 2-methylcitrate(3-) => (Z)-but-2-ene-1,2,3-tricarboxylate + Water | cytosol | 4.2.1.79 | WP_001275859.1 or WGM_RS22705 | -
2-methylisocitrate dehydratase | (Z)-but-2-ene-1,2,3-tricarboxylate + Water => (2S,3R)-3-hydroxybutane-1,2,3-tricarboxylate | cytosol | 4.2.1.99 | - | -
methylisocitrate lyase | (2S,3R)-3-hydroxybutane-1,2,3-tricarboxylate <=> Pyruvate + Succinate | cytosol | 4.1.3.30 | WP_000052176.1 or WGM_RS22715 | -
Malonyl CoA pyruvate carboxytransferase | Malonyl-CoA + Pyruvate <=> Acetyl-CoA + Oxaloacetate | cytosol | - | WGM_RS01740 | -
Acetate--acrylate CoA-transferase | Acetyl-CoA + acrylate <=> Acetate + acryloyl-CoA(4-) | cytosol | - | WP_001532487.1 | -
S 2 Methyl 3 oxopropanoyl CoA pyruvate carboxyltransferase | (S)-methylmalonyl-CoA(5-) + Pyruvate <=> Oxaloacetate + Propanoyl-CoA | cytosol | - | WGM_RS01740 | -
Propanoyl-CoA:acetyl-CoA C-acyltransferase | choloyl-CoA(4-) + Propanoyl-CoA <=> 3alpha,7alpha,12alpha-trihydroxy-24-oxo-5beta-cholestan-26-oyl-CoA(4-) + Coenzyme A | cytosol | - | WGM_RS22665 or WP_001445686.1 | -
Phosphate acetyltransferase | hydrogenphosphate + Propanoyl-CoA => Coenzyme A + Propanoyl phosphate | cytosol | 2.3.1.8 | WP_000086716.1 or WP_000582992.1 or WGM_RS11300 | -
Propionate kinase | ADP + Propanoyl phosphate <=> ATP + Propionate | cytosol | 2.7.2.1 | (WGM_RS11305 or WGM_RS07405 or WP_000095707.1) or (WP_001297162.1 or WGM_RS07405) or (WP_001297162.1 or WGM_RS07405) | -
Acetate Coenzyme A Ligase (ADP-Forming) | ATP + Coenzyme A + Propionate => ADP + hydrogenphosphate + Propanoyl-CoA | cytosol | 6.2.1.13 | (WP_000010251.1 or WGM_RS22700) and (WGM_RS02585 or WP_000078200.1) | -
Acetyl Coenzyme A Synthase (Propionate) | ATP + Coenzyme A + Propionate => AMP + Propanoyl-CoA + Diphosphate | cytosol | 6.2.1.17 | WP_000010251.1 or WGM_RS22700 | -
3-Hydroxypropionate Dehydrogenase | 3-hydroxypropionate + Nicotinamide adenine dinucleotide <=> proton + 3-oxopropanoate + Nicotinamide adenine dinucleotide - reduced | cytosol | 1.1.1.59 | WGM_RS16425 | -
3-Oxopropanoate:NADP+ oxidoreductase (decarboxylating, CoA-acetylating) | Coenzyme A + 3-oxopropanoate + Nicotinamide adenine dinucleotide phosphate <=> proton + Malonyl-CoA + Nicotinamide adenine dinucleotide phosphate - reduced | cytosol | - | WGM_RS05950 or WP_001289182.1 or WP_000799946.1 | -
Acetoacetyl Coenzyme A:Acetate Coa-Transferase | Acetoacetate + ATP + Coenzyme A => Acetoacetyl-CoA + AMP + Diphosphate | cytosol | 6.2.1.16 | unknown gene and (WGM_RS14670 or WP_001295492.1) | -
Methylmalonyl-CoA mutase | Succinyl-CoA <=> (R)-methylmalonyl-CoA(5-) | cytosol | 5.4.99.2 | WP_000073260.1 or WGM_RS08340 | -

Subsystem: Propanoate metabolism